One subsystem of Nmeningitidis (ParkinsonLab/Architect), a genome-scale metabolic model of an organism or community that the file does not name: 17 reactions and 8 genes.

- 5-Methyltetrahydrofolate + L-Homocysteine; L-2-Amino-4-mercaptobutyric acid; Homocysteine ⇌ Tetrahydrofolate; 5,6,7,8-Tetrahydrofolate; Tetrahydrofolic acid; THF; (6S)-Tetrahydrofolate; (6S)-Tetrahydrofolic acid; (6S)-THFA + L-Methionine; Methionine; L-2-Amino-4methylthiobutyric acid in the cytosol. 5-methyltetrahydrofolate:L-homocysteine S-methyltransferase (EC 2.1.1.13), no gene assigned.
- Tetrahydrofolate; 5,6,7,8-Tetrahydrofolate; Tetrahydrofolic acid; THF; (6S)-Tetrahydrofolate; (6S)-Tetrahydrofolic acid; (6S)-THFA + NAD+; NAD; Nicotinamide adenine dinucleotide; DPN; Diphosphopyridine nucleotide; Nadide; beta-NAD+ ⇌ Dihydrofolate; Dihydrofolic acid; 7,8-Dihydrofolate; 7,8-Dihydrofolic acid; 7,8-Dihydropteroylglutamate + NADH; DPNH; Reduced nicotinamide adenine dinucleotide + H+; Hydron in the cytosol. 5,6,7,8-tetrahydrofolate:NAD+ oxidoreductase (EC 1.5.1.3), encoded by AAF40754_pep_chromosome_ASM880v1_Chromosome_317533_318021_1_gene_NMB0308_transcript_AAF40754_gene_biotype_protein_coding_transcript_biotype_protein_coding_gene_symbol_folA_description_dihydrofolate_reductase.
- Tetrahydrofolate; 5,6,7,8-Tetrahydrofolate; Tetrahydrofolic acid; THF; (6S)-Tetrahydrofolate; (6S)-Tetrahydrofolic acid; (6S)-THFA + 2 NAD+; NAD; Nicotinamide adenine dinucleotide; DPN; Diphosphopyridine nucleotide; Nadide; beta-NAD+ ⇌ Folate; Pteroylglutamic acid; Folic acid + 2 NADH; DPNH; Reduced nicotinamide adenine dinucleotide + 2 H+; Hydron in the cytosol. 5,6,7,8-tetrahydrofolate:NAD+ oxidoreductase (EC 1.5.1.3), encoded by AAF40754_pep_chromosome_ASM880v1_Chromosome_317533_318021_1_gene_NMB0308_transcript_AAF40754_gene_biotype_protein_coding_transcript_biotype_protein_coding_gene_symbol_folA_description_dihydrofolate_reductase.
- Dihydrofolate; Dihydrofolic acid; 7,8-Dihydrofolate; 7,8-Dihydrofolic acid; 7,8-Dihydropteroylglutamate + NAD+; NAD; Nicotinamide adenine dinucleotide; DPN; Diphosphopyridine nucleotide; Nadide; beta-NAD+ ⇌ Folate; Pteroylglutamic acid; Folic acid + NADH; DPNH; Reduced nicotinamide adenine dinucleotide + H+; Hydron in the cytosol. dihydrofolate:NAD+ oxidoreductase (EC 1.5.1.3), encoded by AAF40754_pep_chromosome_ASM880v1_Chromosome_317533_318021_1_gene_NMB0308_transcript_AAF40754_gene_biotype_protein_coding_transcript_biotype_protein_coding_gene_symbol_folA_description_dihydrofolate_reductase.
- 5-Methyltetrahydrofolate + NAD+; NAD; Nicotinamide adenine dinucleotide; DPN; Diphosphopyridine nucleotide; Nadide; beta-NAD+ ⇌ 5,10-Methylenetetrahydrofolate; (6R)-5,10-Methylenetetrahydrofolate; 5,10-Methylene-THF + NADH; DPNH; Reduced nicotinamide adenine dinucleotide + H+; Hydron in the cytosol. 5-methyltetrahydrofolate:NAD+ oxidoreductase (EC 1.5.1.20), encoded by AAF41349_pep_chromosome_ASM880v1_Chromosome_956269_957147_1_gene_NMB0943_transcript_AAF41349_gene_biotype_protein_coding_transcript_biotype_protein_coding_gene_symbol_metF_description_5_10_methylenetetrahydrofolate_reductase.
- Tetrahydrofolate; 5,6,7,8-Tetrahydrofolate; Tetrahydrofolic acid; THF; (6S)-Tetrahydrofolate; (6S)-Tetrahydrofolic acid; (6S)-THFA + NADP+; NADP; Nicotinamide adenine dinucleotide phosphate; beta-Nicotinamide adenine dinucleotide phosphate; TPN; Triphosphopyridine nucleotide; beta-NADP+ ⇌ Dihydrofolate; Dihydrofolic acid; 7,8-Dihydrofolate; 7,8-Dihydrofolic acid; 7,8-Dihydropteroylglutamate + NADPH; TPNH; Reduced nicotinamide adenine dinucleotide phosphate + H+; Hydron in the cytosol. 5,6,7,8-tetrahydrofolate:NADP+ oxidoreductase (EC 1.5.1.3), encoded by AAF40754_pep_chromosome_ASM880v1_Chromosome_317533_318021_1_gene_NMB0308_transcript_AAF40754_gene_biotype_protein_coding_transcript_biotype_protein_coding_gene_symbol_folA_description_dihydrofolate_reductase.
- Tetrahydrofolate; 5,6,7,8-Tetrahydrofolate; Tetrahydrofolic acid; THF; (6S)-Tetrahydrofolate; (6S)-Tetrahydrofolic acid; (6S)-THFA + 2 NADP+; NADP; Nicotinamide adenine dinucleotide phosphate; beta-Nicotinamide adenine dinucleotide phosphate; TPN; Triphosphopyridine nucleotide; beta-NADP+ ⇌ Folate; Pteroylglutamic acid; Folic acid + 2 NADPH; TPNH; Reduced nicotinamide adenine dinucleotide phosphate + 2 H+; Hydron in the cytosol. 5,6,7,8-tetrahydrofolate:NADP+ oxidoreductase (EC 1.5.1.3), encoded by AAF40754_pep_chromosome_ASM880v1_Chromosome_317533_318021_1_gene_NMB0308_transcript_AAF40754_gene_biotype_protein_coding_transcript_biotype_protein_coding_gene_symbol_folA_description_dihydrofolate_reductase.
- 5-Methyltetrahydrofolate + NADP+; NADP; Nicotinamide adenine dinucleotide phosphate; beta-Nicotinamide adenine dinucleotide phosphate; TPN; Triphosphopyridine nucleotide; beta-NADP+ ⇌ 5,10-Methylenetetrahydrofolate; (6R)-5,10-Methylenetetrahydrofolate; 5,10-Methylene-THF + NADPH; TPNH; Reduced nicotinamide adenine dinucleotide phosphate + H+; Hydron in the cytosol. 5-methyltetrahydrofolate:NADP+ oxidoreductase (EC 1.5.1.20), encoded by AAF41349_pep_chromosome_ASM880v1_Chromosome_956269_957147_1_gene_NMB0943_transcript_AAF41349_gene_biotype_protein_coding_transcript_biotype_protein_coding_gene_symbol_metF_description_5_10_methylenetetrahydrofolate_reductase.
- Dihydrofolate; Dihydrofolic acid; 7,8-Dihydrofolate; 7,8-Dihydrofolic acid; 7,8-Dihydropteroylglutamate + NADP+; NADP; Nicotinamide adenine dinucleotide phosphate; beta-Nicotinamide adenine dinucleotide phosphate; TPN; Triphosphopyridine nucleotide; beta-NADP+ ⇌ Folate; Pteroylglutamic acid; Folic acid + NADPH; TPNH; Reduced nicotinamide adenine dinucleotide phosphate + H+; Hydron in the cytosol. dihydrofolate:NADP+ oxidoreductase (EC 1.5.1.3), encoded by AAF40754_pep_chromosome_ASM880v1_Chromosome_317533_318021_1_gene_NMB0308_transcript_AAF40754_gene_biotype_protein_coding_transcript_biotype_protein_coding_gene_symbol_folA_description_dihydrofolate_reductase.
- Folinic acid; Leucovorin; 5-Formyltetrahydrofolate; L(-)-5-Formyl-5,6,7,8-tetrahydrofolic acid + H+; Hydron ⇌ 5,10-Methenyltetrahydrofolate + H2O; Water in the cytosol. S-Aminomethyldihydrolipoylprotein:(6S)-tetrahydrofolate aminomethyltransferase (ammonia-forming) (EC 2.1.2.10), encoded by AAF41002_pep_chromosome_ASM880v1_Chromosome_602079_603179_1_gene_NMB0574_transcript_AAF41002_gene_biotype_protein_coding_transcript_biotype_protein_coding_gene_symbol_gcvT_description_glycine_cleavage_system_T_protein.
- 5,10-Methylenetetrahydrofolate; (6R)-5,10-Methylenetetrahydrofolate; 5,10-Methylene-THF + Glycine; Aminoacetic acid; Gly + H2O; Water ⇌ Tetrahydrofolate; 5,6,7,8-Tetrahydrofolate; Tetrahydrofolic acid; THF; (6S)-Tetrahydrofolate; (6S)-Tetrahydrofolic acid; (6S)-THFA + L-Serine; L-2-Amino-3-hydroxypropionic acid; L-3-Hydroxy-alanine; Serine in the cytosol. 5,10-Methylenetetrahydrofolate:glycine hydroxymethyltransferase (EC 2.1.2.1), encoded by AAF41452_pep_chromosome_ASM880v1_Chromosome_1074262_1075512__1_gene_NMB1055_transcript_AAF41452_gene_biotype_protein_coding_transcript_biotype_protein_coding_gene_symbol_glyA_description_serine_hydroxymethyltransferase.
- Tetrahydrofolate; 5,6,7,8-Tetrahydrofolate; Tetrahydrofolic acid; THF; (6S)-Tetrahydrofolate; (6S)-Tetrahydrofolic acid; (6S)-THFA + Formate; Methanoic acid; Formic acid + ATP; Adenosine 5'-triphosphate → ADP; Adenosine 5'-diphosphate + Orthophosphate; Phosphate; Phosphoric acid; Orthophosphoric acid + 10-Formyltetrahydrofolate; 10-Formyl-THF in the cytosol. Formate:tetrahydrofolate ligase (ADP-forming) (EC 6.3.4.3), encoded by AAF42174_pep_chromosome_ASM880v1_Chromosome_1939771_1941447__1_gene_NMB1839_transcript_AAF42174_gene_biotype_protein_coding_transcript_biotype_protein_coding_gene_symbol_fhs_description_formate__tetrahydrofolate_ligase.
- 10-Formyltetrahydrofolate; 10-Formyl-THF + 5'-Phosphoribosylglycinamide; GAR; N1-(5-Phospho-D-ribosyl)glycinamide; Glycinamide ribonucleotide; N1-(5-Phospho-beta-D-ribosyl)glycinamide ⇌ Tetrahydrofolate; 5,6,7,8-Tetrahydrofolate; Tetrahydrofolic acid; THF; (6S)-Tetrahydrofolate; (6S)-Tetrahydrofolic acid; (6S)-THFA + 5'-Phosphoribosyl-N-formylglycinamide; N-Formyl-GAR; N-Formylglycinamide ribonucleotide; N2-Formyl-N1-(5-phospho-D-ribosyl)glycinamide; N2-Formyl-N1-(5-phospho-beta-D-ribosyl)glycinamide in the cytosol. 10-formyltetrahydrofolate:5'-phosphoribosylglycinamide formyltransferase (EC 2.1.2.2), encoded by AAF41920_pep_chromosome_ASM880v1_Chromosome_1625693_1626319__1_gene_NMB1566_transcript_AAF41920_gene_biotype_protein_coding_transcript_biotype_protein_coding_gene_symbol_purN_description_phosphoribosylglycinamide_formyltransferase.
- [Protein]-S8-aminomethyldihydrolipoyllysine; H-protein-S-aminomethyldihydrolipoyllysine; S-Aminomethyldihydrolipoylprotein; [Glycine-cleavage complex H protein]-S-aminomethyl-N6-dihydrolipoyl-L-lysine + Tetrahydrofolate; 5,6,7,8-Tetrahydrofolate; Tetrahydrofolic acid; THF; (6S)-Tetrahydrofolate; (6S)-Tetrahydrofolic acid; (6S)-THFA ⇌ Dihydrolipoylprotein; [H protein]-dihydrolipoyllysine; [GCSH]-N6-[(R)-dihydrolipoyl]-L-lysine; [GcvH]-N6-[(R)-dihydrolipoyl]-L-lysine; [Glycine cleavage system H]-N6-[(R)-dihydrolipoyl]-L-lysine + 5,10-Methylenetetrahydrofolate; (6R)-5,10-Methylenetetrahydrofolate; 5,10-Methylene-THF + Ammonia; NH3 in the cytosol. [protein]-S8-aminomethyldihydrolipoyllysine:tetrahydrofolate aminomethyltransferase (ammonia-forming) (EC 2.1.2.10), encoded by AAF41002_pep_chromosome_ASM880v1_Chromosome_602079_603179_1_gene_NMB0574_transcript_AAF41002_gene_biotype_protein_coding_transcript_biotype_protein_coding_gene_symbol_gcvT_description_glycine_cleavage_system_T_protein.
- dUMP; Deoxyuridylic acid; Deoxyuridine monophosphate; Deoxyuridine 5'-phosphate; 2'-Deoxyuridine 5'-phosphate + 5,10-Methylenetetrahydrofolate; (6R)-5,10-Methylenetetrahydrofolate; 5,10-Methylene-THF ⇌ Dihydrofolate; Dihydrofolic acid; 7,8-Dihydrofolate; 7,8-Dihydrofolic acid; 7,8-Dihydropteroylglutamate + dTMP; Thymidine 5'-phosphate; Deoxythymidine 5'-phosphate; Thymidylic acid; 5'-Thymidylic acid; Thymidine monophosphate; Deoxythymidylic acid; Thymidylate in the cytosol. 5,10-Methylenetetrahydrofolate:dUMP C-methyltransferase (EC 2.1.1.45), encoded by AAF42056_pep_chromosome_ASM880v1_Chromosome_1784892_1785686__1_gene_NMB1709_transcript_AAF42056_gene_biotype_protein_coding_transcript_biotype_protein_coding_gene_symbol_thyA_description_thymidylate_synthase.
- 5'-Phosphoribosylglycinamide; GAR; N1-(5-Phospho-D-ribosyl)glycinamide; Glycinamide ribonucleotide; N1-(5-Phospho-beta-D-ribosyl)glycinamide + 5,10-Methenyltetrahydrofolate + H2O; Water ⇌ 5'-Phosphoribosyl-N-formylglycinamide; N-Formyl-GAR; N-Formylglycinamide ribonucleotide; N2-Formyl-N1-(5-phospho-D-ribosyl)glycinamide; N2-Formyl-N1-(5-phospho-beta-D-ribosyl)glycinamide + Tetrahydrofolate; 5,6,7,8-Tetrahydrofolate; Tetrahydrofolic acid; THF; (6S)-Tetrahydrofolate; (6S)-Tetrahydrofolic acid; (6S)-THFA + H+; Hydron in the cytosol. rxn03005 (EC 2.1.2.2), encoded by AAF41920_pep_chromosome_ASM880v1_Chromosome_1625693_1626319__1_gene_NMB1566_transcript_AAF41920_gene_biotype_protein_coding_transcript_biotype_protein_coding_gene_symbol_purN_description_phosphoribosylglycinamide_formyltransferase.
- 10-Formyltetrahydrofolate; 10-Formyl-THF + 1-(5'-Phosphoribosyl)-5-amino-4-imidazolecarboxamide; 5'-Phosphoribosyl-5-amino-4-imidazolecarboxamide; 5'-Phospho-ribosyl-5-amino-4-imidazole carboxamide; AICAR; 5-Aminoimidazole-4-carboxamide ribotide; 5-Phosphoribosyl-4-carbamoyl-5-aminoimidazole; 5-Amino-1-(5-phospho-D-ribosyl)imidazole-4-carboxamide; 5-Amino-1-(5-phospho-beta-D-ribosyl)imidazole-4-carboxamide ⇌ Tetrahydrofolate; 5,6,7,8-Tetrahydrofolate; Tetrahydrofolic acid; THF; (6S)-Tetrahydrofolate; (6S)-Tetrahydrofolic acid; (6S)-THFA + 1-(5'-Phosphoribosyl)-5-formamido-4-imidazolecarboxamide; 5'-Phosphoribosyl-5-formamido-4-imidazolecarboxamide; 5-Formamido-1-(5-phosphoribosyl)imidazole-4-carboxamide; 5-Formamido-1-(5-phospho-D-ribosyl)imidazole-4-carboxamide; FAICAR in the cytosol. 10-Formyltetrahydrofolate:5'-phosphoribosyl-5-amino-4-imidazolecarboxamide formyltransferase (EC 2.1.2.3), encoded by AAF41387_pep_chromosome_ASM880v1_Chromosome_998362_999942_1_gene_NMB0983_transcript_AAF41387_gene_biotype_protein_coding_transcript_biotype_protein_coding_gene_symbol_purH_description_phosphoribosylaminoimidazolecarboxamide_formyltransferase_IMP_cyclohydrolase.

Genes: AAF40754_pep_chromosome_ASM880v1_Chromosome_317533_318021_1_gene_NMB0308_transcript_AAF40754_gene_biotype_protein_coding_transcript_biotype_protein_coding_gene_symbol_folA_description_dihydrofolate_reductase, AAF42174_pep_chromosome_ASM880v1_Chromosome_1939771_1941447__1_gene_NMB1839_transcript_AAF42174_gene_biotype_protein_coding_transcript_biotype_protein_coding_gene_symbol_fhs_description_formate__tetrahydrofolate_ligase, AAF41452_pep_chromosome_ASM880v1_Chromosome_1074262_1075512__1_gene_NMB1055_transcript_AAF41452_gene_biotype_protein_coding_transcript_biotype_protein_coding_gene_symbol_glyA_description_serine_hydroxymethyltransferase, AAF41349_pep_chromosome_ASM880v1_Chromosome_956269_957147_1_gene_NMB0943_transcript_AAF41349_gene_biotype_protein_coding_transcript_biotype_protein_coding_gene_symbol_metF_description_5_10_methylenetetrahydrofolate_reductase, AAF42056_pep_chromosome_ASM880v1_Chromosome_1784892_1785686__1_gene_NMB1709_transcript_AAF42056_gene_biotype_protein_coding_transcript_biotype_protein_coding_gene_symbol_thyA_description_thymidylate_synthase, AAF41002_pep_chromosome_ASM880v1_Chromosome_602079_603179_1_gene_NMB0574_transcript_AAF41002_gene_biotype_protein_coding_transcript_biotype_protein_coding_gene_symbol_gcvT_description_glycine_cleavage_system_T_protein, AAF41920_pep_chromosome_ASM880v1_Chromosome_1625693_1626319__1_gene_NMB1566_transcript_AAF41920_gene_biotype_protein_coding_transcript_biotype_protein_coding_gene_symbol_purN_description_phosphoribosylglycinamide_formyltransferase, AAF41387_pep_chromosome_ASM880v1_Chromosome_998362_999942_1_gene_NMB0983_transcript_AAF41387_gene_biotype_protein_coding_transcript_biotype_protein_coding_gene_symbol_purH_description_phosphoribosylaminoimidazolecarboxamide_formyltransferase_IMP_cyclohydrolase

Subsystem: One carbon pool by folate